Propanoate metabolism in Acinetobacter baumannii OIFC137
Subsystem of AGORA2 Acinetobacter baumannii OIFC137, a genome-scale metabolic model of Acinetobacter baumannii OIFC137, version 2.01. It holds 8 reactions and 10 genes.

1. Acetoacetyl Coenzyme A:Acetate Coa-Transferase, EC 6.2.1.16
   Acetoacetate + ATP + Coenzyme A → Acetoacetyl-CoA + AMP + Diphosphate  (cytosol)
   Genes: (ACIN3137_RS06730 or ACIN3137_RS20025) or ((ACIN3137_RS20025 or ACIN3137_RS06730 or ACIN3137_RS19090) and unknown gene)
   Rhea 16120; KEGG R01357; MetaNetX MNXR95136

2. Acetate Coenzyme A Ligase (ADP-Forming), EC 6.2.1.13
   ATP + Coenzyme A + Propionate → ADP + hydrogenphosphate + Propanoyl-CoA  (cytosol)
   Genes: ACIN3137_RS17110 and unknown gene
   MetaNetX MNXR95221

3. 2-Methylcitrate Synthase, EC 2.3.3.5
   Water + Oxaloacetate + Propanoyl-CoA → 2-methylcitrate(3-) + Coenzyme A + proton  (cytosol)
   Genes: ACIN3137_RS18455
   Rhea 23783; KEGG R00931; MetaNetX MNXR101417

4. 2-methylcitrate dehydratase, EC 4.2.1.79
   2-methylcitrate(3-) → (Z)-but-2-ene-1,2,3-tricarboxylate + Water  (cytosol)
   Genes: ACIN3137_RS18460
   MetaNetX MNXR33677

5. 2-Methylisocitrate Dehydratase, EC 4.2.1.99
   (Z)-but-2-ene-1,2,3-tricarboxylate + Water ⇌ (2S,3R)-3-hydroxybutane-1,2,3-tricarboxylate  (cytosol)
   Genes: ACIN3137_RS10665
   MetaNetX MNXR3548

6. methylisocitrate lyase, EC 4.1.3.30
   (2S,3R)-3-hydroxybutane-1,2,3-tricarboxylate ⇌ Pyruvate + Succinate  (cytosol)
   Genes: ACIN3137_RS18450
   MetaNetX MNXR3442

7. Phosphate acetyltransferase, EC 2.3.1.8
   hydrogenphosphate + Propanoyl-CoA → Coenzyme A + Propanoyl phosphate  (cytosol)
   Genes: ACIN3137_RS20440
   MetaNetX MNXR4501

8. Propionate kinase, EC 2.7.2.1
   ADP + Propanoyl phosphate ⇌ ATP + Propionate  (cytosol)
   Genes: ACIN3137_RS20445
   MetaNetX MNXR4375

Genes: ACIN3137_RS06730, ACIN3137_RS20025, ACIN3137_RS19090, ACIN3137_RS17110, ACIN3137_RS18460, ACIN3137_RS18450, ACIN3137_RS18455, ACIN3137_RS10665, ACIN3137_RS20445, ACIN3137_RS20440